Pathway: Biosynthesis of secondary metabolites - Hoskinsella hominis (part 1 of 2)
KEGG pathway ehn01110
Organism: Hoskinsella hominis (Prokaryotes > Bacteria > other Bacillota > Hoskinsella)
Derived from the reference map by orthology, which does not show that the pathway is active here.
Class: Pathway map

Valine/isoleucine biosynthesis, pyruvate => valine / 2-oxobutanoate => isoleucine (module M00019, complete in this genome):
1) Pyruvate <=> (S)-2-Acetolactate. (S)-2-Acetolactate + CO2 <=> 2 Pyruvate (R00226, EC 2.2.1.6). Catalysed by acetolactate synthase I/II/III large subunit: ilvB (H9Q80_15370); acetolactate synthase I/III small subunit: ilvN (H9Q80_15375).
2) (S)-2-Acetolactate <=> 3-Hydroxy-3-methyl-2-oxobutanoic acid (R05071, EC 1.1.1.86). Catalysed by ketol-acid reductoisomerase: ilvC (H9Q80_15380).
3) 3-Hydroxy-3-methyl-2-oxobutanoic acid <=> (R)-2,3-Dihydroxy-3-methylbutanoate. (R)-2,3-Dihydroxy-3-methylbutanoate + NADP+ <=> 3-Hydroxy-3-methyl-2-oxobutanoic acid + NADPH + H+ (R04440, EC 1.1.1.86). Catalysed by ketol-acid reductoisomerase: ilvC.
* Alternative to steps 2-3: (S)-2-Acetolactate => (R)-2,3-Dihydroxy-3-methylbutanoate. (R)-2,3-Dihydroxy-3-methylbutanoate + NADP+ <=> (S)-2-Acetolactate + NADPH + H+ (R04439, EC 1.1.1.86). Catalysed by ketol-acid reductoisomerase: ilvC.
4) (R)-2,3-Dihydroxy-3-methylbutanoate <=> 3-Methyl-2-oxobutanoic acid. (R)-2,3-Dihydroxy-3-methylbutanoate <=> 3-Methyl-2-oxobutanoic acid + H2O (R04441, EC 4.2.1.9). Catalysed by dihydroxy-acid dehydratase: H9Q80_04875, ilvD (H9Q80_15385).
5) 3-Methyl-2-oxobutanoic acid <=> L-Valine. L-Valine + 2-Oxoglutarate <=> 3-Methyl-2-oxobutanoic acid + L-Glutamate (R01214, EC 2.6.1.42). Catalysed by branched-chain amino acid aminotransferase: H9Q80_14735.
6) New starting compound: 2-Oxobutanoate <=> (S)-2-Aceto-2-hydroxybutanoate. Pyruvate + 2-Oxobutanoate <=> (S)-2-Aceto-2-hydroxybutanoate + CO2 (R08648, EC 2.2.1.6). Catalysed by acetolactate synthase I/II/III large subunit: ilvB; acetolactate synthase I/III small subunit: ilvN.
7) (S)-2-Aceto-2-hydroxybutanoate <=> (R)-3-Hydroxy-3-methyl-2-oxopentanoate (R05069, EC 1.1.1.86). Catalysed by ketol-acid reductoisomerase: ilvC.
8) (R)-3-Hydroxy-3-methyl-2-oxopentanoate <=> (R)-2,3-Dihydroxy-3-methylpentanoate. (R)-2,3-Dihydroxy-3-methylpentanoate + NADP+ <=> (R)-3-Hydroxy-3-methyl-2-oxopentanoate + NADPH + H+ (R05068, EC 1.1.1.86). Catalysed by ketol-acid reductoisomerase: ilvC.
9) (R)-2,3-Dihydroxy-3-methylpentanoate <=> (S)-3-Methyl-2-oxopentanoic acid. (R)-2,3-Dihydroxy-3-methylpentanoate <=> (S)-3-Methyl-2-oxopentanoic acid + H2O (R05070, EC 4.2.1.9). Catalysed by dihydroxy-acid dehydratase: H9Q80_04875, ilvD.
10) (S)-3-Methyl-2-oxopentanoic acid <=> L-Isoleucine. L-Isoleucine + 2-Oxoglutarate <=> (S)-3-Methyl-2-oxopentanoic acid + L-Glutamate (R02199, EC 2.6.1.42). Catalysed by branched-chain amino acid aminotransferase: H9Q80_14735.

Tryptophan biosynthesis, chorismate => tryptophan (module M00023, complete in this genome):
1) Chorismate <=> Anthranilate. Chorismate + Ammonia <=> Anthranilate + Pyruvate + H2O (R00985, EC 4.1.3.27). Catalysed by anthranilate synthase component I: H9Q80_00965; anthranilate synthase component II: H9Q80_00970. Alternatively: Chorismate + L-Glutamine <=> Anthranilate + Pyruvate + L-Glutamate (R00986, EC 4.1.3.27). Catalysed by anthranilate synthase component I: H9Q80_00965; anthranilate synthase component II: H9Q80_00970.
2) Anthranilate <=> N-(5-Phospho-D-ribosyl)anthranilate. N-(5-Phospho-D-ribosyl)anthranilate + Diphosphate <=> Anthranilate + 5-Phospho-alpha-D-ribose 1-diphosphate (R01073, EC 2.4.2.18). Catalysed by anthranilate phosphoribosyltransferase: trpD (H9Q80_00975).
3) N-(5-Phospho-D-ribosyl)anthranilate <=> 1-(2-Carboxyphenylamino)-1-deoxy-D-ribulose 5-phosphate (R03509, EC 5.3.1.24). Catalysed by phosphoribosylanthranilate isomerase: H9Q80_00985.
4) 1-(2-Carboxyphenylamino)-1-deoxy-D-ribulose 5-phosphate <=> Indoleglycerol phosphate. 1-(2-Carboxyphenylamino)-1-deoxy-D-ribulose 5-phosphate <=> Indoleglycerol phosphate + CO2 + H2O (R03508, EC 4.1.1.48). Catalysed by indole-3-glycerol phosphate synthase: trpC (H9Q80_00980).
5) Indoleglycerol phosphate <=> L-Tryptophan. L-Serine + Indoleglycerol phosphate <=> L-Tryptophan + D-Glyceraldehyde 3-phosphate + H2O (R02722, EC 4.2.1.20). Catalysed by tryptophan synthase alpha chain: H9Q80_00995; tryptophan synthase beta chain: trpB (H9Q80_00990).

Threonine biosynthesis, aspartate => homoserine => threonine (module M00018, complete in this genome):
1) L-Aspartate <=> 4-Phospho-L-aspartate. ATP + L-Aspartate <=> ADP + 4-Phospho-L-aspartate (R00480, EC 2.7.2.4). Catalysed by aspartate kinase: H9Q80_08395, H9Q80_10660, H9Q80_10735.
2) 4-Phospho-L-aspartate <=> L-Aspartate 4-semialdehyde. L-Aspartate 4-semialdehyde + Orthophosphate + NADP+ <=> 4-Phospho-L-aspartate + NADPH + H+ (R02291, EC 1.2.1.11). Catalysed by aspartate-semialdehyde dehydrogenase: H9Q80_10665.
3) L-Aspartate 4-semialdehyde <=> L-Homoserine. L-Homoserine + NAD+ <=> L-Aspartate 4-semialdehyde + NADH + H+ (R01773, EC 1.1.1.3). Catalysed by homoserine dehydrogenase: H9Q80_10655. Alternatively: L-Homoserine + NADP+ <=> L-Aspartate 4-semialdehyde + NADPH + H+ (R01775, EC 1.1.1.3). Catalysed by homoserine dehydrogenase: H9Q80_10655.
4) L-Homoserine <=> O-Phospho-L-homoserine. ATP + L-Homoserine <=> ADP + O-Phospho-L-homoserine (R01771, EC 2.7.1.39). Catalysed by homoserine kinase: H9Q80_10645.
5) O-Phospho-L-homoserine <=> L-Threonine. O-Phospho-L-homoserine + H2O <=> L-Threonine + Orthophosphate (R01466, EC 4.2.3.1). Catalysed by threonine synthase: H9Q80_10650.

Leucine biosynthesis, 2-oxoisovalerate => 2-oxoisocaproate (module M00432, complete in this genome):
1) 3-Methyl-2-oxobutanoic acid + Acetyl-CoA <=> alpha-Isopropylmalate. alpha-Isopropylmalate + CoA <=> Acetyl-CoA + 3-Methyl-2-oxobutanoic acid + H2O (R01213, EC 2.3.3.13). Catalysed by 2-isopropylmalate synthase: leuA (H9Q80_14510).
2) alpha-Isopropylmalate <=> (2R,3S)-3-Isopropylmalate. alpha-Isopropylmalate <=> 2-Isopropylmaleate + H2O (R03968, EC 4.2.1.33). Catalysed by 3-isopropylmalate/(R)-2-methylmalate dehydratase large subunit: leuC (H9Q80_14515); 3-isopropylmalate/(R)-2-methylmalate dehydratase small subunit: leuD (H9Q80_14520). Then: (2R,3S)-3-Isopropylmalate <=> 2-Isopropylmaleate + H2O (R04001, EC 4.2.1.33). Catalysed by 3-isopropylmalate/(R)-2-methylmalate dehydratase large subunit: leuC; 3-isopropylmalate/(R)-2-methylmalate dehydratase small subunit: leuD.
3) (2R,3S)-3-Isopropylmalate => 4-Methyl-2-oxopentanoate. (2R,3S)-3-Isopropylmalate + NAD+ <=> (2S)-2-Isopropyl-3-oxosuccinate + NADH + H+ (R04426, EC 1.1.1.85). Catalysed by 3-isopropylmalate dehydrogenase: leuB (H9Q80_14525). Then: 4-Methyl-2-oxopentanoate + CO2 <=> (2S)-2-Isopropyl-3-oxosuccinate (R01652). Non-enzymatic.

dTDP-L-Rha biosynthesis, Glc-1P => dTDP-L-Rha (module M00793, complete in this genome):
1) D-Glucose 1-phosphate <=> dTDP-glucose. dTTP + D-Glucose 1-phosphate <=> Diphosphate + dTDP-glucose (R02328, EC 2.7.7.24). Catalysed by glucose-1-phosphate thymidylyltransferase: rfbA (H9Q80_16840).
2) dTDP-glucose <=> dTDP-4-oxo-6-deoxy-D-glucose. dTDP-glucose <=> dTDP-4-oxo-6-deoxy-D-glucose + H2O (R06513, EC 4.2.1.46). Catalysed by dTDP-glucose 4,6-dehydratase: rfbB (H9Q80_16845).
3) dTDP-4-oxo-6-deoxy-D-glucose <=> dTDP-4-dehydro-beta-L-rhamnose (R06514, EC 5.1.3.13). Catalysed by dTDP-4-dehydrorhamnose 3,5-epimerase: rfbC (H9Q80_16855).
4) dTDP-4-dehydro-beta-L-rhamnose <=> dTDP-L-rhamnose. dTDP-L-rhamnose + NADP+ <=> dTDP-4-dehydro-beta-L-rhamnose + NADPH + H+ (R02777, EC 1.1.1.133). Catalysed by dTDP-4-dehydrorhamnose reductase: H9Q80_14100, rfbD (H9Q80_16850).

Histidine biosynthesis, PRPP => histidine (module M00026, partly present):
1) 5-Phospho-alpha-D-ribose 1-diphosphate <=> 1-(5-Phospho-D-ribosyl)-ATP. 1-(5-Phospho-D-ribosyl)-ATP + Diphosphate <=> ATP + 5-Phospho-alpha-D-ribose 1-diphosphate (R01071, EC 2.4.2.17). Catalysed by ATP phosphoribosyltransferase: H9Q80_11575.
2) 1-(5-Phospho-D-ribosyl)-ATP <=> Phosphoribosyl-AMP. 1-(5-Phospho-D-ribosyl)-ATP + H2O <=> Phosphoribosyl-AMP + Diphosphate (R04035, EC 3.6.1.31). Catalysed by phosphoribosyl-ATP pyrophosphohydrolase: hisE (H9Q80_11615).
3) Phosphoribosyl-AMP <=> 5-(5-Phospho-D-ribosylaminoformimino)-1-(5-phosphoribosyl)-imidazole-4-carboxamide. Phosphoribosyl-AMP + H2O <=> 5-(5-Phospho-D-ribosylaminoformimino)-1-(5-phosphoribosyl)-imidazole-4-carboxamide (R04037, EC 3.5.4.19). Catalysed by phosphoribosyl-AMP cyclohydrolase: hisI (H9Q80_11610).
4) 5-(5-Phospho-D-ribosylaminoformimino)-1-(5-phosphoribosyl)-imidazole-4-carboxamide <=> N-(5'-Phospho-D-1'-ribulosylformimino)-5-amino-1-(5''-phospho-D-ribosyl)-4-imidazolecarboxamide (R04640, EC 5.3.1.16). Catalysed by phosphoribosylformimino-5-aminoimidazole carboxamide ribotide isomerase: hisA (H9Q80_11600).
5) N-(5'-Phospho-D-1'-ribulosylformimino)-5-amino-1-(5''-phospho-D-ribosyl)-4-imidazolecarboxamide <=> D-erythro-1-(Imidazol-4-yl)glycerol 3-phosphate. N-(5'-Phospho-D-1'-ribulosylformimino)-5-amino-1-(5''-phospho-D-ribosyl)-4-imidazolecarboxamide + L-Glutamine <=> D-erythro-1-(Imidazol-4-yl)glycerol 3-phosphate + 1-(5'-Phosphoribosyl)-5-amino-4-imidazolecarboxamide + L-Glutamate (R04558, EC 4.3.2.10). Catalysed by imidazole glycerol-phosphate synthase subunit HisF: hisF (H9Q80_11605); imidazole glycerol-phosphate synthase subunit HisH: hisH (H9Q80_11595).
6) D-erythro-1-(Imidazol-4-yl)glycerol 3-phosphate <=> 3-(Imidazol-4-yl)-2-oxopropyl phosphate. D-erythro-1-(Imidazol-4-yl)glycerol 3-phosphate <=> 3-(Imidazol-4-yl)-2-oxopropyl phosphate + H2O (R03457, EC 4.2.1.19). Catalysed by imidazoleglycerol-phosphate dehydratase: hisB (H9Q80_11590).
7) 3-(Imidazol-4-yl)-2-oxopropyl phosphate <=> L-Histidinol phosphate. Reaction R03243. No gene is listed for this step.
8) L-Histidinol phosphate <=> L-Histidinol. L-Histidinol phosphate + H2O <=> L-Histidinol + Orthophosphate (R03013, EC 3.1.3.15). Catalysed by histidinol-phosphatase (PHP family): H9Q80_08630, H9Q80_08850.
9) L-Histidinol <=> L-Histidinal. L-Histidinol + NAD+ <=> L-Histidinal + NADH + H+ (R03012, EC 1.1.1.23). Catalysed by histidinol dehydrogenase: hisD (H9Q80_11580).
10) L-Histidinal <=> L-Histidine. L-Histidinal + H2O + NAD+ <=> L-Histidine + NADH + H+ (R01163, EC 1.1.1.23). Catalysed by histidinol dehydrogenase: hisD.

Lysine biosynthesis, DAP aminotransferase pathway, aspartate => lysine (module M00527, partly present):
1) L-Aspartate <=> 4-Phospho-L-aspartate. Reaction R00480 (H9Q80_08395, H9Q80_10660, H9Q80_10735), as in step 1 of module M00018.
2) 4-Phospho-L-aspartate <=> L-Aspartate 4-semialdehyde. Reaction R02291 (H9Q80_10665), as in step 2 of module M00018.
3) L-Aspartate 4-semialdehyde <=> (2S,4S)-4-Hydroxy-2,3,4,5-tetrahydrodipicolinate. L-Aspartate 4-semialdehyde + Pyruvate <=> (2S,4S)-4-Hydroxy-2,3,4,5-tetrahydrodipicolinate + H2O (R10147, EC 4.3.3.7). Catalysed by 4-hydroxy-tetrahydrodipicolinate synthase: dapA (H9Q80_03440), H9Q80_08390.
4) (2S,4S)-4-Hydroxy-2,3,4,5-tetrahydrodipicolinate <=> 2,3,4,5-Tetrahydrodipicolinate. 2,3,4,5-Tetrahydrodipicolinate + NAD+ + H2O <=> (2S,4S)-4-Hydroxy-2,3,4,5-tetrahydrodipicolinate + NADH + H+ (R04198, EC 1.17.1.8). Catalysed by 4-hydroxy-tetrahydrodipicolinate reductase: dapB (H9Q80_08385). Alternatively: 2,3,4,5-Tetrahydrodipicolinate + NADP+ + H2O <=> (2S,4S)-4-Hydroxy-2,3,4,5-tetrahydrodipicolinate + NADPH + H+ (R04199, EC 1.17.1.8). Catalysed by 4-hydroxy-tetrahydrodipicolinate reductase: dapB.
5) 2,3,4,5-Tetrahydrodipicolinate <=> LL-2,6-Diaminoheptanedioate. LL-2,6-Diaminoheptanedioate + 2-Oxoglutarate <=> 2,3,4,5-Tetrahydrodipicolinate + L-Glutamate + H2O (R07613, EC 2.6.1.83). Catalysed by LL-diaminopimelate aminotransferase: H9Q80_18915.
6) LL-2,6-Diaminoheptanedioate <=> meso-2,6-Diaminoheptanedioate. Reaction R02735. No gene is listed for this step.
7) meso-2,6-Diaminoheptanedioate <=> L-Lysine. meso-2,6-Diaminoheptanedioate <=> L-Lysine + CO2 (R00451, EC 4.1.1.20). Catalysed by diaminopimelate decarboxylase: lysA (H9Q80_08400).

C5 isoprenoid biosynthesis, non-mevalonate pathway (module M00096, partly present):
1) D-Glyceraldehyde 3-phosphate + Pyruvate <=> 1-Deoxy-D-xylulose 5-phosphate. Pyruvate + D-Glyceraldehyde 3-phosphate <=> 1-Deoxy-D-xylulose 5-phosphate + CO2 (R05636, EC 2.2.1.7). Catalysed by 1-deoxy-D-xylulose-5-phosphate synthase: H9Q80_17500.
2) 1-Deoxy-D-xylulose 5-phosphate <=> 2-C-Methyl-D-erythritol 4-phosphate. 2-C-Methyl-D-erythritol 4-phosphate + NADP+ <=> 1-Deoxy-D-xylulose 5-phosphate + NADPH + H+ (R05688, EC 1.1.1.267). Catalysed by 1-deoxy-D-xylulose-5-phosphate reductoisomerase: H9Q80_15965.
3) 2-C-Methyl-D-erythritol 4-phosphate <=> 4-(Cytidine 5'-diphospho)-2-C-methyl-D-erythritol. 2-C-Methyl-D-erythritol 4-phosphate + CTP <=> 4-(Cytidine 5'-diphospho)-2-C-methyl-D-erythritol + Diphosphate (R05633, EC 2.7.7.60). Catalysed by 2-C-methyl-D-erythritol 4-phosphate cytidylyltransferase: H9Q80_00460, ispD (H9Q80_01580).
4) 4-(Cytidine 5'-diphospho)-2-C-methyl-D-erythritol <=> 2-Phospho-4-(cytidine 5'-diphospho)-2-C-methyl-D-erythritol. Reaction R05634. No gene is listed for this step.
5) 2-Phospho-4-(cytidine 5'-diphospho)-2-C-methyl-D-erythritol <=> 2-C-Methyl-D-erythritol 2,4-cyclodiphosphate. 2-Phospho-4-(cytidine 5'-diphospho)-2-C-methyl-D-erythritol <=> 2-C-Methyl-D-erythritol 2,4-cyclodiphosphate + CMP (R05637, EC 4.6.1.12). Catalysed by 2-C-methyl-D-erythritol 2,4-cyclodiphosphate synthase: H9Q80_04395.
6) 2-C-Methyl-D-erythritol 2,4-cyclodiphosphate <=> 1-Hydroxy-2-methyl-2-butenyl 4-diphosphate. 2-C-Methyl-D-erythritol 2,4-cyclodiphosphate + 2 Reduced ferredoxin <=> 1-Hydroxy-2-methyl-2-butenyl 4-diphosphate + H2O + 2 Oxidized ferredoxin (R08689, EC 1.17.7.1). Catalysed by (E)-4-hydroxy-3-methylbut-2-enyl-diphosphate synthase: ispG (H9Q80_17300). Alternatively: 1-Hydroxy-2-methyl-2-butenyl 4-diphosphate + H2O + Oxidized flavodoxin <=> 2-C-Methyl-D-erythritol 2,4-cyclodiphosphate + Reduced flavodoxin (R10859, EC 1.17.7.3). Catalysed by (E)-4-hydroxy-3-methylbut-2-enyl-diphosphate synthase: ispG.
7) 1-Hydroxy-2-methyl-2-butenyl 4-diphosphate <=> Isopentenyl diphosphate. 1-Hydroxy-2-methyl-2-butenyl 4-diphosphate + 2 Reduced ferredoxin + 2 H+ <=> Isopentenyl diphosphate + 2 Oxidized ferredoxin + H2O (R05884, EC 1.17.7.4). Catalysed by 4-hydroxy-3-methylbut-2-en-1-yl diphosphate reductase: ispH (H9Q80_17280).
8) Isopentenyl diphosphate <=> Dimethylallyl diphosphate. Reaction R01123. No gene is listed for this step.

Shikimate pathway, phosphoenolpyruvate + erythrose-4P => chorismate (module M00022, partly present):
1) Phosphoenolpyruvate + D-Erythrose 4-phosphate <=> 2-Dehydro-3-deoxy-D-arabino-heptonate 7-phosphate. Phosphoenolpyruvate + D-Erythrose 4-phosphate + H2O <=> 2-Dehydro-3-deoxy-D-arabino-heptonate 7-phosphate + Orthophosphate (R01826, EC 2.5.1.54). Catalysed by 3-deoxy-7-phosphoheptulonate synthase: aroF (H9Q80_03125), aroF (H9Q80_17645).
2) 2-Dehydro-3-deoxy-D-arabino-heptonate 7-phosphate <=> 3-Dehydroquinate. 2-Dehydro-3-deoxy-D-arabino-heptonate 7-phosphate <=> 3-Dehydroquinate + Orthophosphate (R03083, EC 4.2.3.4). Catalysed by 3-dehydroquinate synthase: aroB (H9Q80_03115).
3) 3-Dehydroquinate <=> 3-Dehydroshikimate. 3-Dehydroquinate <=> 3-Dehydroshikimate + H2O (R03084, EC 4.2.1.10). Catalysed by 3-dehydroquinate dehydratase I: H9Q80_17635.
4) 3-Dehydroshikimate <=> Shikimate. Reaction R02413. No gene is listed for this step.
5) Shikimate <=> Shikimate 3-phosphate. Reaction R02412. No gene is listed for this step.
6) Shikimate 3-phosphate <=> 5-O-(1-Carboxyvinyl)-3-phosphoshikimate. Phosphoenolpyruvate + Shikimate 3-phosphate <=> Orthophosphate + 5-O-(1-Carboxyvinyl)-3-phosphoshikimate (R03460, EC 2.5.1.19). Catalysed by 3-phosphoshikimate 1-carboxyvinyltransferase: aroA (H9Q80_03130).
7) 5-O-(1-Carboxyvinyl)-3-phosphoshikimate <=> Chorismate. 5-O-(1-Carboxyvinyl)-3-phosphoshikimate <=> Chorismate + Orthophosphate (R01714, EC 4.2.3.5). Catalysed by chorismate synthase: aroC (H9Q80_03120).

Ornithine-ammonia cycle (module M00978, partly present):
1) Ammonia <=> L-Glutamine. Reaction R00253. No gene is listed for this step.
2) L-Glutamine <=> Carbamoyl phosphate. 2 ATP + L-Glutamine + HCO3- + H2O <=> 2 ADP + Orthophosphate + L-Glutamate + Carbamoyl phosphate (R00575, EC 6.3.5.5). Catalysed by carbamoyl-phosphate synthase large subunit: carB (H9Q80_15265), carB (H9Q80_15295); carbamoyl-phosphate synthase small subunit: H9Q80_15260, carA (H9Q80_15290).
3) Carbamoyl phosphate <=> L-Citrulline. Carbamoyl phosphate + L-Ornithine <=> Orthophosphate + L-Citrulline (R01398, EC 2.1.3.3). Catalysed by ornithine carbamoyltransferase: argF (H9Q80_17865).
4) L-Citrulline <=> N-(L-Arginino)succinate. ATP + L-Citrulline + L-Aspartate <=> AMP + Diphosphate + N-(L-Arginino)succinate (R01954, EC 6.3.4.5). Catalysed by argininosuccinate synthase: H9Q80_17900.
5) N-(L-Arginino)succinate <=> L-Arginine. N-(L-Arginino)succinate <=> Fumarate + L-Arginine (R01086, EC 4.3.2.1). Catalysed by argininosuccinate lyase: argH (H9Q80_17890).
6) L-Arginine <=> CO2 + Ammonia. Reaction R13308. No gene is listed for this step.

C10-C20 isoprenoid biosynthesis, bacteria (module M00364, partly present):
1) Dimethylallyl diphosphate + Isopentenyl diphosphate <=> Geranyl diphosphate. Dimethylallyl diphosphate + Isopentenyl diphosphate <=> Diphosphate + Geranyl diphosphate (R01658, EC 2.5.1.1). Catalysed by geranylgeranyl diphosphate synthase, type II: H9Q80_17505.
2) Geranyl diphosphate + Isopentenyl diphosphate <=> trans,trans-Farnesyl diphosphate. Geranyl diphosphate + Isopentenyl diphosphate <=> Diphosphate + trans,trans-Farnesyl diphosphate (R02003, EC 2.5.1.10). Catalysed by geranylgeranyl diphosphate synthase, type II: H9Q80_17505.
3) trans,trans-Farnesyl diphosphate + Isopentenyl diphosphate <=> Geranylgeranyl diphosphate. trans,trans-Farnesyl diphosphate + Isopentenyl diphosphate <=> Diphosphate + Geranylgeranyl diphosphate (R02061, EC 2.5.1.29). Catalysed by geranylgeranyl diphosphate synthase, type II: H9Q80_17505.

Trehalose biosynthesis, D-glucose-1P => trehalose (module M00565, partly present):
1) D-Glucose 1-phosphate <=> ADP-glucose. ATP + D-Glucose 1-phosphate <=> Diphosphate + ADP-glucose (R00948, EC 2.7.7.27). Catalysed by glucose-1-phosphate adenylyltransferase: glgD (H9Q80_01250), H9Q80_01255.
2) ADP-glucose <=> Amylose. ADP-glucose + Amylose <=> ADP + Amylose (R02421, EC 2.4.1.21). Catalysed by starch synthase: glgA (H9Q80_01245).
3) Amylose <=> Starch (R02110, EC 2.4.1.18). Catalysed by 1,4-alpha-glucan branching enzyme: glgB (H9Q80_00620).
4) Starch <=> Maltodextrin. Reaction R11261. No gene is listed for this step.
5) Maltodextrin <=> 1-alpha-D-[(1->4)-alpha-D-Glucosyl](n-1)-alpha-D-glucopyranoside. Reaction R01824. No gene is listed for this step.
6) 1-alpha-D-[(1->4)-alpha-D-Glucosyl](n-1)-alpha-D-glucopyranoside <=> alpha,alpha-Trehalose. Reaction R11256. No gene is listed for this step.

Further reactions:
* Acetyl-CoA <=> Acetoacetyl-CoA. 2 Acetyl-CoA <=> CoA + Acetoacetyl-CoA (R00238, EC 2.3.1.9). Catalysed by acetyl-CoA C-acetyltransferase: H9Q80_17965.
* L-Glutamate <=> L-Glutamyl-tRNA(Glu). tRNA(Glu) + L-Glutamate + ATP <=> L-Glutamyl-tRNA(Glu) + Diphosphate + AMP (R05578, EC 6.1.1.17). Catalysed by glutamyl-tRNA synthetase: H9Q80_11240.
* 2-Phosphoglycolate <=> Glycolate. 2-Phosphoglycolate + H2O <=> Glycolate + Orthophosphate (R01334, EC 3.1.3.18). Catalysed by phosphoglycolate phosphatase: H9Q80_10765, H9Q80_16525.
* Glycine <=> L-Serine. 5,10-Methylenetetrahydrofolate + Glycine + H2O <=> Tetrahydrofolate + L-Serine (R00945, EC 2.1.2.1). Catalysed by glycine hydroxymethyltransferase: H9Q80_08220.
* 5-Amino-6-(5'-phospho-D-ribitylamino)uracil <=> 5-Amino-6-(1-D-ribitylamino)uracil. 5-Amino-6-(5'-phospho-D-ribitylamino)uracil + H2O <=> 5-Amino-6-(1-D-ribitylamino)uracil + Orthophosphate (R07280, EC 3.1.3.104). Catalysed by FMN hydrolase / 5-amino-6-(5-phospho-D-ribitylamino)uracil phosphatase: H9Q80_00870.
* Anthraniloyl-CoA <=> 2-Methylquinolin-4-ol. Anthraniloyl-CoA + 2 Malonyl-CoA <=> 2-Methylquinolin-4-ol + 3 CO2 + 3 CoA (R12049, EC 2.3.1.-). Catalysed by acyl carrier protein: H9Q80_13095.
* Indoleglycerol phosphate <=> Indole. Indoleglycerol phosphate <=> Indole + D-Glyceraldehyde 3-phosphate (R02340, EC 4.2.1.20). Catalysed by tryptophan synthase alpha chain: H9Q80_00995; tryptophan synthase beta chain: trpB.
* L-Methionine <=> S-Adenosyl-L-methionine. Orthophosphate + Diphosphate + S-Adenosyl-L-methionine <=> ATP + L-Methionine + H2O (R00177, EC 2.5.1.6). Catalysed by S-adenosylmethionine synthetase: H9Q80_08075, H9Q80_08625.
* Acetyl-CoA + Oxaloacetate <=> Citrate. Citrate + CoA <=> Acetyl-CoA + H2O + Oxaloacetate (R00351, EC 2.3.3.5). Catalysed by 2-methylcitrate synthase: H9Q80_13775.
* Citrate <=> cis-Aconitate. Citrate <=> cis-Aconitate + H2O (R01325, EC 4.2.1.3). Catalysed by aconitate hydratase A / 2-methylisocitrate dehydratase: H9Q80_13770.
* cis-Aconitate <=> Isocitrate. Isocitrate <=> cis-Aconitate + H2O (R01900, EC 4.2.1.3). Catalysed by aconitate hydratase A / 2-methylisocitrate dehydratase: H9Q80_13770.
* Chorismate <=> Prephenate (R01715, EC 5.4.99.5). Catalysed by chorismate mutase: H9Q80_10640.
* trans,trans-Farnesyl diphosphate <=> di-trans,poly-cis-Undecaprenyl diphosphate. trans,trans-Farnesyl diphosphate + 8 Isopentenyl diphosphate <=> di-trans,poly-cis-Undecaprenyl diphosphate + 8 Diphosphate (R06447, EC 2.5.1.31). Catalysed by undecaprenyl diphosphate synthase: H9Q80_15955.
* Acyl-carrier protein + Malonyl-CoA <=> Malonyl-[acyl-carrier protein]. Malonyl-CoA + Acyl-carrier protein <=> CoA + Malonyl-[acyl-carrier protein] (R01626, EC 2.3.1.39). Catalysed by [acyl-carrier-protein] S-malonyltransferase: fabD (H9Q80_13135).
